One subsystem of AGORA 1.03 Bacillus endophyticus 2102, a genome-scale metabolic model of Bacillus endophyticus 2102: 9 reactions and 14 genes.

- H2O + 1D-myo-inositol 1-phosphate(2-) => myo-inositol + phosphate in the cytosol. Myo-Inositol 1-Phosphatase (EC 3.1.3.25), encoded by g.25385.CDS.2495.
- myo-inositol + NAD+ => 2-Inosose + H+ + NADH in the cytosol. inositol 2 dehydrogenase (EC 1.1.1.18), encoded by g.25385.CDS.102 or g.25385.CDS.476 or g.25385.CDS.1985 or g.25385.CDS.2233 or g.25385.CDS.762 or g.25385.CDS.2520.
- 2-Inosose => D-2,3-Diketo 4-deoxy-epi-inositol + H2O in the cytosol. 2-Inosose dehydratase (EC 4.2.1.44), encoded by g.25385.CDS.4239 or g.25385.CDS.4876 or g.25385.CDS.419 or g.25385.CDS.2603.
- D-2,3-Diketo 4-deoxy-epi-inositol + H2O => 2-deoxy-5-keto-D-gluconic acid + H+ in the cytosol. D-2,3-Diketo 4-deoxy-epi-inositol dehydratase (EC 3.7.1), encoded by g.25385.CDS.4594.
- 5-Deoxy glucuronic acid <=> 2-deoxy-5-keto-D-gluconic acid in the cytosol. 5-deoxy-glucuronate isomerase (EC 5.3.1.-), encoded by g.25385.CDS.4157.
- ATP + 2-deoxy-5-keto-D-gluconic acid => ADP + 6-phosphonato-5-dehydro-2-deoxy-D-gluconate(3-) + H+ in the cytosol. 2-Deoxy-5-Keto-D-gluconate kinase (EC 2.7.1.92), encoded by g.25385.CDS.4157 and g.25385.CDS.4719.
- D-2,3-Diketo 4-deoxy-epi-inositol + H2O => 5-Deoxy glucuronic acid + H+ in the cytosol. D-2,3-Dikety 4-deoxy-epi-inisitol dehydratase, encoded by g.25385.CDS.4594.
- H2O + 1D-myo-inositol 3-phosphate(2-) => myo-inositol + phosphate in the cytosol. Myo-Inositol 3-Phosphatase (EC 3.1.3.25), encoded by g.25385.CDS.2495.
- H2O + 1D-myo-inositol 4-phosphate(2-) => myo-inositol + phosphate in the cytosol. Myo-Inositol 4-Phosphatase (EC 3.1.3.25), encoded by g.25385.CDS.2495.

Genes: g.25385.CDS.4239, g.25385.CDS.4876, g.25385.CDS.419, g.25385.CDS.2603, g.25385.CDS.4157, g.25385.CDS.4719, g.25385.CDS.4594, g.25385.CDS.102, g.25385.CDS.476, g.25385.CDS.1985, g.25385.CDS.2233, g.25385.CDS.762, g.25385.CDS.2520, g.25385.CDS.2495

Subsystem: Inositol phosphate metabolism